A KEGG organism pathway
Organism: Sulfurovum indicum (Prokaryotes > Bacteria > Campylobacterota > Sulfurovum)
Derived from the reference map by orthology, which does not show that the pathway is active here.

Reaction sequence 1
Step 1: Acetyl-[acyl-carrier protein] + Malonyl-[acyl-carrier protein] => Acetoacetyl-[acp]. Acetyl-[acyl-carrier protein] + Malonyl-[acyl-carrier protein] <=> Acetoacetyl-[acp] + CO2 + Acyl-carrier protein (R04355, EC 2.3.1.179). Catalysed by 3-oxoacyl-[acyl-carrier-protein] synthase II: IMZ28_01525.
Step 2: Acetoacetyl-[acp] => (3R)-3-Hydroxybutanoyl-[acyl-carrier protein]. (3R)-3-Hydroxybutanoyl-[acyl-carrier protein] + NADP+ <=> Acetoacetyl-[acp] + NADPH + H+ (R04533, EC 1.1.1.100). Catalysed by 3-oxoacyl-[acyl-carrier protein] reductase: fabG (IMZ28_01355).
Step 3: (3R)-3-Hydroxybutanoyl-[acyl-carrier protein] => But-2-enoyl-[acyl-carrier protein]. (3R)-3-Hydroxybutanoyl-[acyl-carrier protein] <=> But-2-enoyl-[acyl-carrier protein] + H2O (R04428, EC 4.2.1.59). Catalysed by 3-hydroxyacyl-[acyl-carrier-protein] dehydratase: fabZ (IMZ28_06085).
Step 4: But-2-enoyl-[acyl-carrier protein] => Butyryl-[acp]. Butyryl-[acp] + NAD+ <=> But-2-enoyl-[acyl-carrier protein] + NADH + H+ (R04429, EC 1.3.1.9). Catalysed by enoyl-[acyl-carrier protein] reductase I: fabI (IMZ28_06280). Alternatively: Butyryl-[acp] + NADP+ <=> But-2-enoyl-[acyl-carrier protein] + NADPH + H+ (R04430, EC 1.3.1.10). Catalysed by enoyl-[acyl-carrier protein] reductase I: fabI.
Step 5: Butyryl-[acp] + Malonyl-[acyl-carrier protein] => 3-Oxohexanoyl-[acp]. Butyryl-[acp] + Malonyl-[acyl-carrier protein] <=> 3-Oxohexanoyl-[acp] + CO2 + Acyl-carrier protein (R04952, EC 2.3.1.179). Catalysed by 3-oxoacyl-[acyl-carrier-protein] synthase II: IMZ28_01525.
Step 6: 3-Oxohexanoyl-[acp] => (3R)-3-Hydroxyhexanoyl-[acyl-carrier protein]. (3R)-3-Hydroxyhexanoyl-[acyl-carrier protein] + NADP+ <=> 3-Oxohexanoyl-[acp] + NADPH + H+ (R04953, EC 1.1.1.100). Catalysed by 3-oxoacyl-[acyl-carrier protein] reductase: fabG.
Step 7: (3R)-3-Hydroxyhexanoyl-[acyl-carrier protein] => trans-Hex-2-enoyl-[acp]. (3R)-3-Hydroxyhexanoyl-[acyl-carrier protein] <=> trans-Hex-2-enoyl-[acp] + H2O (R04954, EC 4.2.1.59). Catalysed by 3-hydroxyacyl-[acyl-carrier-protein] dehydratase: fabZ.
Step 8: trans-Hex-2-enoyl-[acp] => Hexanoyl-[acp]. Hexanoyl-[acp] + NAD+ <=> trans-Hex-2-enoyl-[acp] + NADH + H+ (R04955, EC 1.3.1.9). Catalysed by enoyl-[acyl-carrier protein] reductase I: fabI. Alternatively: Hexanoyl-[acp] + NADP+ <=> trans-Hex-2-enoyl-[acp] + NADPH + H+ (R04956, EC 1.3.1.10). Catalysed by enoyl-[acyl-carrier protein] reductase I: fabI.
Step 9: Hexanoyl-[acp] + Malonyl-[acyl-carrier protein] => 3-Oxooctanoyl-[acp]. Hexanoyl-[acp] + Malonyl-[acyl-carrier protein] <=> 3-Oxooctanoyl-[acp] + CO2 + Acyl-carrier protein (R04957, EC 2.3.1.179). Catalysed by 3-oxoacyl-[acyl-carrier-protein] synthase II: IMZ28_01525.
Step 10: 3-Oxooctanoyl-[acp] => (3R)-3-Hydroxyoctanoyl-[acyl-carrier protein]. (3R)-3-Hydroxyoctanoyl-[acyl-carrier protein] + NADP+ <=> 3-Oxooctanoyl-[acp] + NADPH + H+ (R04536, EC 1.1.1.100). Catalysed by 3-oxoacyl-[acyl-carrier protein] reductase: fabG.
Step 11: (3R)-3-Hydroxyoctanoyl-[acyl-carrier protein] => trans-Oct-2-enoyl-[acp]. (3R)-3-Hydroxyoctanoyl-[acyl-carrier protein] <=> trans-Oct-2-enoyl-[acp] + H2O (R04537, EC 4.2.1.59). Catalysed by 3-hydroxyacyl-[acyl-carrier-protein] dehydratase: fabZ.
Step 12: trans-Oct-2-enoyl-[acp] => Octanoyl-[acp]. Octanoyl-[acp] + NAD+ <=> trans-Oct-2-enoyl-[acp] + NADH + H+ (R04958, EC 1.3.1.9). Catalysed by enoyl-[acyl-carrier protein] reductase I: fabI. Alternatively: Octanoyl-[acp] + NADP+ <=> trans-Oct-2-enoyl-[acp] + NADPH + H+ (R04959, EC 1.3.1.10). Catalysed by enoyl-[acyl-carrier protein] reductase I: fabI.
Step 13: Octanoyl-[acp] + Malonyl-[acyl-carrier protein] => 3-Oxodecanoyl-[acp]. Octanoyl-[acp] + Malonyl-[acyl-carrier protein] <=> 3-Oxodecanoyl-[acp] + CO2 + Acyl-carrier protein (R04960, EC 2.3.1.179). Catalysed by 3-oxoacyl-[acyl-carrier-protein] synthase II: IMZ28_01525.
Step 14: 3-Oxodecanoyl-[acp] => (3R)-3-Hydroxydecanoyl-[acyl-carrier protein]. (3R)-3-Hydroxydecanoyl-[acyl-carrier protein] + NADP+ <=> 3-Oxodecanoyl-[acp] + NADPH (R04534, EC 1.1.1.100). Catalysed by 3-oxoacyl-[acyl-carrier protein] reductase: fabG.
Step 15: (3R)-3-Hydroxydecanoyl-[acyl-carrier protein] => trans-Dec-2-enoyl-[acp]. (3R)-3-Hydroxydecanoyl-[acyl-carrier protein] <=> trans-Dec-2-enoyl-[acp] + H2O (R04535, EC 4.2.1.59). Catalysed by 3-hydroxyacyl-[acyl-carrier-protein] dehydratase: fabZ.
Step 16: trans-Dec-2-enoyl-[acp] => Decanoyl-[acp]. Decanoyl-[acp] + NAD+ <=> trans-Dec-2-enoyl-[acp] + NADH + H+ (R04961, EC 1.3.1.9). Catalysed by enoyl-[acyl-carrier protein] reductase I: fabI. Alternatively: Decanoyl-[acp] + NADP+ <=> trans-Dec-2-enoyl-[acp] + NADPH + H+ (R04962, EC 1.3.1.10). Catalysed by enoyl-[acyl-carrier protein] reductase I: fabI.
Step 17: Decanoyl-[acp] + Malonyl-[acyl-carrier protein] => 3-Oxododecanoyl-[acp]. Decanoyl-[acp] + Malonyl-[acyl-carrier protein] <=> 3-Oxododecanoyl-[acp] + CO2 + Acyl-carrier protein (R04963, EC 2.3.1.179). Catalysed by 3-oxoacyl-[acyl-carrier-protein] synthase II: IMZ28_01525.
Step 18: 3-Oxododecanoyl-[acp] => (3R)-3-Hydroxydodecanoyl-[acyl-carrier protein]. (3R)-3-Hydroxydodecanoyl-[acyl-carrier protein] + NADP+ <=> 3-Oxododecanoyl-[acp] + NADPH + H+ (R04964, EC 1.1.1.100). Catalysed by 3-oxoacyl-[acyl-carrier protein] reductase: fabG.
Step 19: (3R)-3-Hydroxydodecanoyl-[acyl-carrier protein] => trans-Dodec-2-enoyl-[acp]. (3R)-3-Hydroxydodecanoyl-[acyl-carrier protein] <=> trans-Dodec-2-enoyl-[acp] + H2O (R04965, EC 4.2.1.59). Catalysed by 3-hydroxyacyl-[acyl-carrier-protein] dehydratase: fabZ.
Step 20: trans-Dodec-2-enoyl-[acp] => Dodecanoyl-[acyl-carrier protein]. Dodecanoyl-[acyl-carrier protein] + NAD+ <=> trans-Dodec-2-enoyl-[acp] + NADH + H+ (R04724, EC 1.3.1.9). Catalysed by enoyl-[acyl-carrier protein] reductase I: fabI. Alternatively: Dodecanoyl-[acyl-carrier protein] + NADP+ <=> trans-Dodec-2-enoyl-[acp] + NADPH + H+ (R04725, EC 1.3.1.10). Catalysed by enoyl-[acyl-carrier protein] reductase I: fabI.
Step 21: Dodecanoyl-[acyl-carrier protein] + Malonyl-[acyl-carrier protein] => 3-Oxotetradecanoyl-[acp]. Dodecanoyl-[acyl-carrier protein] + Malonyl-[acyl-carrier protein] <=> 3-Oxotetradecanoyl-[acp] + CO2 + Acyl-carrier protein (R04726, EC 2.3.1.179). Catalysed by 3-oxoacyl-[acyl-carrier-protein] synthase II: IMZ28_01525.
Step 22: 3-Oxotetradecanoyl-[acp] => (3R)-3-Hydroxytetradecanoyl-[acyl-carrier protein]. (3R)-3-Hydroxytetradecanoyl-[acyl-carrier protein] + NADP+ <=> 3-Oxotetradecanoyl-[acp] + NADPH + H+ (R04566, EC 1.1.1.100). Catalysed by 3-oxoacyl-[acyl-carrier protein] reductase: fabG.
Step 23: (3R)-3-Hydroxytetradecanoyl-[acyl-carrier protein] => trans-Tetradec-2-enoyl-[acp]. (3R)-3-Hydroxytetradecanoyl-[acyl-carrier protein] <=> trans-Tetradec-2-enoyl-[acp] + H2O (R04568, EC 4.2.1.59). Catalysed by 3-hydroxyacyl-[acyl-carrier-protein] dehydratase: fabZ.
Step 24: trans-Tetradec-2-enoyl-[acp] => Tetradecanoyl-[acp]. Tetradecanoyl-[acp] + NAD+ <=> trans-Tetradec-2-enoyl-[acp] + NADH + H+ (R04966, EC 1.3.1.9). Catalysed by enoyl-[acyl-carrier protein] reductase I: fabI. Alternatively: Tetradecanoyl-[acp] + NADP+ <=> trans-Tetradec-2-enoyl-[acp] + NADPH + H+ (R04967, EC 1.3.1.10). Catalysed by enoyl-[acyl-carrier protein] reductase I: fabI.
Step 25: Tetradecanoyl-[acp] + Malonyl-[acyl-carrier protein] => 3-Oxohexadecanoyl-[acp]. Tetradecanoyl-[acp] + Malonyl-[acyl-carrier protein] <=> 3-Oxohexadecanoyl-[acp] + CO2 + Acyl-carrier protein (R04968, EC 2.3.1.179). Catalysed by 3-oxoacyl-[acyl-carrier-protein] synthase II: IMZ28_01525.
Step 26: 3-Oxohexadecanoyl-[acp] => (3R)-3-Hydroxypalmitoyl-[acyl-carrier protein]. (3R)-3-Hydroxypalmitoyl-[acyl-carrier protein] + NADP+ <=> 3-Oxohexadecanoyl-[acp] + NADPH + H+ (R04543, EC 1.1.1.100). Catalysed by 3-oxoacyl-[acyl-carrier protein] reductase: fabG.
Step 27: (3R)-3-Hydroxypalmitoyl-[acyl-carrier protein] => trans-Hexadec-2-enoyl-[acp]. (3R)-3-Hydroxypalmitoyl-[acyl-carrier protein] <=> trans-Hexadec-2-enoyl-[acp] + H2O (R04544, EC 4.2.1.59). Catalysed by 3-hydroxyacyl-[acyl-carrier-protein] dehydratase: fabZ.
Step 28: trans-Hexadec-2-enoyl-[acp] => Hexadecanoyl-[acp]. Hexadecanoyl-[acp] + NAD+ <=> trans-Hexadec-2-enoyl-[acp] + NADH + H+ (R04969, EC 1.3.1.9). Catalysed by enoyl-[acyl-carrier protein] reductase I: fabI. Alternatively: Hexadecanoyl-[acp] + NADP+ <=> trans-Hexadec-2-enoyl-[acp] + NADPH + H+ (R04970, EC 1.3.1.10). Catalysed by enoyl-[acyl-carrier protein] reductase I: fabI.

Reaction sequence 2 (genes listed for only part of it)
Step 1: Palmitoyl-CoA => trans-Hexadec-2-enoyl-CoA. Reaction R01279. No gene is listed for this step.
Step 2: trans-Hexadec-2-enoyl-CoA <=> (S)-3-Hydroxyhexadecanoyl-CoA. (S)-3-Hydroxyhexadecanoyl-CoA <=> trans-Hexadec-2-enoyl-CoA + H2O (R04738, EC 4.2.1.17). Catalysed by 3-hydroxyacyl-CoA dehydrogenase / enoyl-CoA hydratase / 3-hydroxybutyryl-CoA epimerase: IMZ28_04535.
Step 3: (S)-3-Hydroxyhexadecanoyl-CoA <=> 3-Oxopalmitoyl-CoA. (S)-3-Hydroxyhexadecanoyl-CoA + NAD+ <=> 3-Oxopalmitoyl-CoA + NADH + H+ (R04737, EC 1.1.1.35). Catalysed by 3-hydroxyacyl-CoA dehydrogenase / enoyl-CoA hydratase / 3-hydroxybutyryl-CoA epimerase: IMZ28_04535.
Step 4: 3-Oxopalmitoyl-CoA <=> Tetradecanoyl-CoA + Acetyl-CoA. Tetradecanoyl-CoA + Acetyl-CoA <=> CoA + 3-Oxopalmitoyl-CoA (R03991, EC 2.3.1.16). Catalysed by acetyl-CoA acyltransferase: IMZ28_04530.
Step 5: Tetradecanoyl-CoA => trans-Tetradec-2-enoyl-CoA. Reaction R03990. No gene is listed for this step.
Step 6: trans-Tetradec-2-enoyl-CoA <=> (S)-3-Hydroxytetradecanoyl-CoA. (S)-3-Hydroxytetradecanoyl-CoA <=> trans-Tetradec-2-enoyl-CoA + H2O (R04740, EC 4.2.1.17). Catalysed by 3-hydroxyacyl-CoA dehydrogenase / enoyl-CoA hydratase / 3-hydroxybutyryl-CoA epimerase: IMZ28_04535.
Step 7: (S)-3-Hydroxytetradecanoyl-CoA <=> 3-Oxotetradecanoyl-CoA. (S)-3-Hydroxytetradecanoyl-CoA + NAD+ <=> 3-Oxotetradecanoyl-CoA + NADH (R04739, EC 1.1.1.35). Catalysed by 3-hydroxyacyl-CoA dehydrogenase / enoyl-CoA hydratase / 3-hydroxybutyryl-CoA epimerase: IMZ28_04535.
Step 8: 3-Oxotetradecanoyl-CoA <=> Lauroyl-CoA + Acetyl-CoA. Lauroyl-CoA + Acetyl-CoA <=> CoA + 3-Oxotetradecanoyl-CoA (R03858, EC 2.3.1.16). Catalysed by acetyl-CoA acyltransferase: IMZ28_04530.
Step 9: Lauroyl-CoA => 2-trans-Dodecenoyl-CoA. Reaction R03857. No gene is listed for this step.
Step 10: 2-trans-Dodecenoyl-CoA <=> (S)-3-Hydroxydodecanoyl-CoA. (S)-3-Hydroxydodecanoyl-CoA <=> 2-trans-Dodecenoyl-CoA + H2O (R04170, EC 4.2.1.17). Catalysed by 3-hydroxyacyl-CoA dehydrogenase / enoyl-CoA hydratase / 3-hydroxybutyryl-CoA epimerase: IMZ28_04535.
Step 11: (S)-3-Hydroxydodecanoyl-CoA <=> 3-Oxododecanoyl-CoA. (S)-3-Hydroxydodecanoyl-CoA + NAD+ <=> 3-Oxododecanoyl-CoA + NADH + H+ (R04741, EC 1.1.1.35). Catalysed by 3-hydroxyacyl-CoA dehydrogenase / enoyl-CoA hydratase / 3-hydroxybutyryl-CoA epimerase: IMZ28_04535.
Step 12: 3-Oxododecanoyl-CoA <=> Decanoyl-CoA + Acetyl-CoA. Decanoyl-CoA + Acetyl-CoA <=> CoA + 3-Oxododecanoyl-CoA (R04742, EC 2.3.1.16). Catalysed by acetyl-CoA acyltransferase: IMZ28_04530.
Step 13: Decanoyl-CoA => trans-Dec-2-enoyl-CoA. Reaction R04754. No gene is listed for this step.
Step 14: trans-Dec-2-enoyl-CoA <=> (S)-Hydroxydecanoyl-CoA. (S)-Hydroxydecanoyl-CoA <=> trans-Dec-2-enoyl-CoA + H2O (R04744, EC 4.2.1.17). Catalysed by 3-hydroxyacyl-CoA dehydrogenase / enoyl-CoA hydratase / 3-hydroxybutyryl-CoA epimerase: IMZ28_04535.
Step 15: (S)-Hydroxydecanoyl-CoA <=> 3-Oxodecanoyl-CoA. Reaction R04743. No gene is listed for this step.
Step 16: 3-Oxodecanoyl-CoA <=> Octanoyl-CoA + Acetyl-CoA. Octanoyl-CoA + Acetyl-CoA <=> CoA + 3-Oxodecanoyl-CoA (R03778, EC 2.3.1.16). Catalysed by acetyl-CoA acyltransferase: IMZ28_04530.
Step 17: Octanoyl-CoA => trans-Oct-2-enoyl-CoA. Reaction R03777. No gene is listed for this step.
Step 18: trans-Oct-2-enoyl-CoA <=> (S)-3-Hydroxyoctanoyl-CoA. (S)-3-Hydroxyoctanoyl-CoA <=> trans-Oct-2-enoyl-CoA + H2O (R04746, EC 4.2.1.17). Catalysed by 3-hydroxyacyl-CoA dehydrogenase / enoyl-CoA hydratase / 3-hydroxybutyryl-CoA epimerase: IMZ28_04535.
Step 19: (S)-3-Hydroxyoctanoyl-CoA <=> 3-Oxooctanoyl-CoA. (S)-3-Hydroxyoctanoyl-CoA + NAD+ <=> 3-Oxooctanoyl-CoA + NADH + H+ (R04745, EC 1.1.1.35). Catalysed by 3-hydroxyacyl-CoA dehydrogenase / enoyl-CoA hydratase / 3-hydroxybutyryl-CoA epimerase: IMZ28_04535.
Step 20: 3-Oxooctanoyl-CoA <=> Hexanoyl-CoA + Acetyl-CoA. Hexanoyl-CoA + Acetyl-CoA <=> CoA + 3-Oxooctanoyl-CoA (R04747, EC 2.3.1.16). Catalysed by acetyl-CoA acyltransferase: IMZ28_04530.
Step 21: Hexanoyl-CoA => trans-Hex-2-enoyl-CoA. Reaction R04751. No gene is listed for this step.
Step 22: trans-Hex-2-enoyl-CoA <=> (S)-Hydroxyhexanoyl-CoA. (S)-Hydroxyhexanoyl-CoA <=> trans-Hex-2-enoyl-CoA + H2O (R04749, EC 4.2.1.17). Catalysed by 3-hydroxyacyl-CoA dehydrogenase / enoyl-CoA hydratase / 3-hydroxybutyryl-CoA epimerase: IMZ28_04535.
Step 23: (S)-Hydroxyhexanoyl-CoA <=> 3-Oxohexanoyl-CoA. (S)-Hydroxyhexanoyl-CoA + NAD+ <=> 3-Oxohexanoyl-CoA + NADH + H+ (R04748, EC 1.1.1.35). Catalysed by 3-hydroxyacyl-CoA dehydrogenase / enoyl-CoA hydratase / 3-hydroxybutyryl-CoA epimerase: IMZ28_04535.
Step 24: 3-Oxohexanoyl-CoA <=> Butanoyl-CoA + Acetyl-CoA. Acetyl-CoA + Butanoyl-CoA <=> CoA + 3-Oxohexanoyl-CoA (R01177, EC 2.3.1.16, 2.3.1.9). Catalysed by acetyl-CoA C-acetyltransferase: IMZ28_04530.
Step 25: Butanoyl-CoA <=> Crotonoyl-CoA. Reaction R01175. No gene is listed for this step.
Step 26: Crotonoyl-CoA <=> (S)-3-Hydroxybutanoyl-CoA. (S)-3-Hydroxybutanoyl-CoA <=> Crotonoyl-CoA + H2O (R03026, EC 4.2.1.17). Catalysed by 3-hydroxyacyl-CoA dehydrogenase / enoyl-CoA hydratase / 3-hydroxybutyryl-CoA epimerase: IMZ28_04535.
Step 27: (S)-3-Hydroxybutanoyl-CoA <=> Acetoacetyl-CoA. (S)-3-Hydroxybutanoyl-CoA + NAD+ <=> Acetoacetyl-CoA + NADH + H+ (R01975, EC 1.1.1.35). Catalysed by 3-hydroxyacyl-CoA dehydrogenase / enoyl-CoA hydratase / 3-hydroxybutyryl-CoA epimerase: IMZ28_04535.
Step 28: Acetoacetyl-CoA <=> Acetyl-CoA. 2 Acetyl-CoA <=> CoA + Acetoacetyl-CoA (R00238, EC 2.3.1.16, 2.3.1.9). Catalysed by acetyl-CoA C-acetyltransferase: IMZ28_04530.

Reaction sequence 3 (genes listed for only part of it)
Step 1: Acetyl-CoA => Malonyl-CoA. ATP + Acetyl-CoA + HCO3- <=> ADP + Orthophosphate + Malonyl-CoA (R00742, EC 6.4.1.2). Catalysed by acetyl-CoA carboxylase carboxyl transferase subunit alpha: accA (IMZ28_01530); acetyl-CoA carboxylase carboxyl transferase subunit beta: IMZ28_04235.
Step 2: Malonyl-CoA => Malonyl-[acyl-carrier protein]. Malonyl-CoA + Acyl-carrier protein <=> CoA + Malonyl-[acyl-carrier protein] (R01626, EC 2.3.1.39). Catalysed by [acyl-carrier-protein] S-malonyltransferase: fabD (IMZ28_03275).
Step 3: From the substrate of step 1: Acetyl-CoA => Acetyl-[acyl-carrier protein]. Reaction R01624. No gene is listed for this step.
Step 4: Acetyl-[acyl-carrier protein] + Malonyl-[acyl-carrier protein] => Acetoacetyl-[acp]. Reaction R04355 (IMZ28_01525), as in step 1 of reaction sequence 1.
Alternative to steps 3-4: Acetyl-CoA + Malonyl-[acyl-carrier protein] => Acetoacetyl-[acp]. Acetyl-CoA + Malonyl-[acyl-carrier protein] <=> Acetoacetyl-[acp] + CoA + CO2 (R10707, EC 2.3.1.180). Catalysed by 3-oxoacyl-[acyl-carrier-protein] synthase III: IMZ28_02060.

Further reactions
Hexadecanoic acid => Palmitoyl-CoA. ATP + Hexadecanoic acid + CoA <=> AMP + Palmitoyl-CoA + Diphosphate (R01280, EC 6.2.1.3). Catalysed by long-chain-fatty-acid---CoA ligase: IMZ28_01085, IMZ28_04525.
Hexadecanoyl-[acp] => 3-Oxostearoyl-[acp]. Hexadecanoyl-[acp] + Malonyl-[acyl-carrier protein] <=> 3-Oxostearoyl-[acp] + Acyl-carrier protein + CO2 (R07762, EC 2.3.1.179). Catalysed by 3-oxoacyl-[acyl-carrier-protein] synthase II: IMZ28_01525.
3-Oxostearoyl-[acp] => (3R)-3-Hydroxyoctadecanoyl-[acyl-carrier protein]. 3-Oxostearoyl-[acp] + NADPH + H+ <=> (3R)-3-Hydroxyoctadecanoyl-[acyl-carrier protein] + NADP+ (R07763, EC 1.1.1.100). Catalysed by 3-oxoacyl-[acyl-carrier protein] reductase: fabG.
(3R)-3-Hydroxyoctadecanoyl-[acyl-carrier protein] => (2E)-Octadecenoyl-[acp]. (3R)-3-Hydroxyoctadecanoyl-[acyl-carrier protein] <=> (2E)-Octadecenoyl-[acp] + H2O (R07764, EC 2.3.1.-, 4.2.1.-). Catalysed by 3-hydroxyacyl-[acyl-carrier-protein] dehydratase: fabZ.
(2E)-Octadecenoyl-[acp] => Octadecanoyl-[acyl-carrier protein]. (2E)-Octadecenoyl-[acp] + NADH + H+ <=> Octadecanoyl-[acyl-carrier protein] + NAD+ (R07765, EC 1.3.1.9). Catalysed by enoyl-[acyl-carrier protein] reductase I: fabI.

The pathway described above: Fatty acid metabolism - Sulfurovum indicum
KEGG pathway sinu01212
Class: Pathway map

Modules complete in this genome
beta-Oxidation, acyl-CoA synthesis (M00086)
Fatty acid biosynthesis, elongation (M00083)
beta-Oxidation (M00087)
